Valine, leucine and isoleucine degradation in an organism or community that the file does not name
Subsystem of Pseudomonas_E_yamanorum_MAG_01__testmultiplegenomes_RAST_fbamodel_SEED_model (TheMEMOLab/SalmonMicrobialGenomeAtlas_SMGA), a genome-scale metabolic model of an organism or community that the file does not name. It holds 16 reactions and 14 genes.
The model file names no subsystems; reactions are grouped by the subsystem or pathway that their identifiers have in BiGG, VMH, KEGG or MetaCyc, so a group may be only a fragment of its pathway.

1. L-Isoleucine:2-oxoglutarate aminotransferase, EC 2.6.1.42
   2-Oxoglutarate + L-Isoleucine <=> L-Glutamate + 3MOP  (cytosol_0)
   Genes: Pseudomonas_E_yamanorum_MAG_01__testmultiplegenomes.RAST.CDS.180

2. L-Valine:2-oxoglutarate aminotransferase, EC 2.6.1.42, 2.6.1.6
   2-Oxoglutarate + L-Valine <=> L-Glutamate + 3-Methyl-2-oxobutanoate  (cytosol_0)
   Genes: Pseudomonas_E_yamanorum_MAG_01__testmultiplegenomes.RAST.CDS.180

3. L-Leucine:2-oxoglutarate aminotransferase, EC 2.6.1.42, 2.6.1.6, 2.6.1.67
   2-Oxoglutarate + L-Leucine <=> L-Glutamate + 4MOP  (cytosol_0)
   Genes: Pseudomonas_E_yamanorum_MAG_01__testmultiplegenomes.RAST.CDS.180

4. L-leucine:NAD+ oxidoreductase(deaminating), EC 1.4.1.9
   H2O + NAD + L-Leucine <=> NADH + NH3 + H+ + 4MOP  (cytosol_0)
   Genes: Pseudomonas_E_yamanorum_MAG_01__testmultiplegenomes.RAST.CDS.949

5. rxn07432, EC 1.2.4.4
   TPP + H+ + 4MOP => CO2 + 3-Methyl-1-hydroxybutyl-TPP  (cytosol_0)
   Genes: Pseudomonas_E_yamanorum_MAG_01__testmultiplegenomes.RAST.CDS.712 and Pseudomonas_E_yamanorum_MAG_01__testmultiplegenomes.RAST.CDS.711

6. L-Valine:NAD+ oxidoreductase(deaminating), EC 1.4.1.-, 1.4.1.23, 1.4.1.9
   H2O + NAD + L-Valine <=> NADH + NH3 + H+ + 3-Methyl-2-oxobutanoate  (cytosol_0)
   Genes: Pseudomonas_E_yamanorum_MAG_01__testmultiplegenomes.RAST.CDS.949

7. rxn07430, EC 1.2.4.4
   TPP + H+ + 3-Methyl-2-oxobutanoate => CO2 + 2-Methyl-1-hydroxypropyl-TPP  (cytosol_0)
   Genes: Pseudomonas_E_yamanorum_MAG_01__testmultiplegenomes.RAST.CDS.711 and Pseudomonas_E_yamanorum_MAG_01__testmultiplegenomes.RAST.CDS.712

8. rxn07431, EC 1.2.4.4
   Lipoamide + 2-Methyl-1-hydroxypropyl-TPP <=> TPP + S-(2-Methylpropionyl)-dihydrolipoamide  (cytosol_0)
   Genes: Pseudomonas_E_yamanorum_MAG_01__testmultiplegenomes.RAST.CDS.712 and Pseudomonas_E_yamanorum_MAG_01__testmultiplegenomes.RAST.CDS.711

9. rxn07434, EC 1.2.4.4
   TPP + H+ + 3MOP => CO2 + 2-Methyl-1-hydroxybutyl-TPP  (cytosol_0)
   Genes: Pseudomonas_E_yamanorum_MAG_01__testmultiplegenomes.RAST.CDS.712 and Pseudomonas_E_yamanorum_MAG_01__testmultiplegenomes.RAST.CDS.711

10. (S)-3-Hydroxyisobutyryl-CoA hydro-lyase, EC 4.2.1.17
   H2O + Methacrylyl-CoA <=> (S)-3-Hydroxyisobutyryl-CoA  (cytosol_0)
   Genes: Pseudomonas_E_yamanorum_MAG_01__testmultiplegenomes.RAST.CDS.164

11. (S)-3-Hydroxyisobutyryl-CoA hydrolase, EC 3.1.2.4
   H2O + (S)-3-Hydroxyisobutyryl-CoA => CoA + H+ + 3-Hydroxyisobutyrate  (cytosol_0)
   Genes: Pseudomonas_E_yamanorum_MAG_01__testmultiplegenomes.RAST.CDS.307

12. (2S,3S)-3-Hydroxy-2-methylbutanoyl-CoA hydro-liase, EC 4.2.1.17
   2-methyl-3-hydroxy-butyryl-CoA <=> H2O + Tiglyl-CoA  (cytosol_0)
   Genes: Pseudomonas_E_yamanorum_MAG_01__testmultiplegenomes.RAST.CDS.164

13. 3-Methylbutanoyl-CoA:(acceptor) 2,3-oxidoreductase, EC 1.3.8.4, 1.3.99.10, 1.3.99.3
   FADH2 + Dimethylacryloyl-CoA => FAD + H+ + Isovaleryl-CoA  (cytosol_0)
   Genes: Pseudomonas_E_yamanorum_MAG_01__testmultiplegenomes.RAST.CDS.2770

14. L-Alanine:3-oxopropanoate aminotransferase, EC 2.6.1.18
   L-Alanine + 3-Oxo-2-methylpropanoate <=> Pyruvate + L-3-Amino-isobutyrate  (cytosol_0)
   Genes: Pseudomonas_E_yamanorum_MAG_01__testmultiplegenomes.RAST.CDS.2898 or Pseudomonas_E_yamanorum_MAG_01__testmultiplegenomes.RAST.CDS.2473

15. 3-Methylcrotonoyl-CoA:carbon-dioxide ligase (ADP-forming), EC 6.4.1.4
   ATP + H2CO3 + Dimethylacryloyl-CoA => ADP + Phosphate + H+ + 3-Methylglutaconyl-CoA  (cytosol_0)
   Genes: Pseudomonas_E_yamanorum_MAG_01__testmultiplegenomes.RAST.CDS.2771

16. acetyl CoA propanoyl CoA 2 C acetyltransferase, EC 2.3.1.16, 2.3.1.9
   Acetyl-CoA + Propionyl-CoA <=> CoA + 2-Methylacetoacetyl-CoA  (cytosol_0)
   Genes: Pseudomonas_E_yamanorum_MAG_01__testmultiplegenomes.RAST.CDS.214 or Pseudomonas_E_yamanorum_MAG_01__testmultiplegenomes.RAST.CDS.2185 or Pseudomonas_E_yamanorum_MAG_01__testmultiplegenomes.RAST.CDS.200 or Pseudomonas_E_yamanorum_MAG_01__testmultiplegenomes.RAST.CDS.3045